One subsystem of Model Exported from COBRA Toolbox (emilpaulitz/PCM), a genome-scale metabolic model of an organism or community that the file does not name: 51 reactions and 7 genes.

- adenylo-succinate => Adenosine 5-monophosphate + Fumarate in the chloroplast. N6-(1,2-dicarboxyethyl)AMP AMP-lyase (fumarate-forming) (EC 4.3.2.2), encoded by ATAre_6_1G41180.
- Adenosine 5-monophosphate + Adenosine 5-triphosphate => 2 Adenosine 5-diphosphate in the chloroplast. ATP:AMP phosphotransferase (EC 2.7.4.3), encoded by ATAre_6_5G35360.
- 2 Adenosine 5-diphosphate => Adenosine 5-monophosphate + Adenosine 5-triphosphate in the chloroplast. ATP:AMP phosphotransferase (reversible) (EC 2.7.4.3), encoded by ATAre_6_5G35360.
- Adenosine 5-monophosphate + H2O, water + H+, proton => Inosine 5-Monophosphate + Ammonia in the chloroplast. AMP aminohydrolase, no gene assigned. Evidence and GPR from Uniprot or BRENDA
- H2O, water + H+, proton + Inosine 5-Monophosphate + NAD+ => NADH + Xanthosine 5'-phosphate in the chloroplast. IMP:NAD+ oxidoreductase, no gene assigned. Evidence and GPR from Uniprot or BRENDA
- NADH + Xanthosine 5'-phosphate => H2O, water + H+, proton + Inosine 5-Monophosphate + NAD+ in the chloroplast. IMP:NAD+ oxidoreductase (reversible), no gene assigned. Evidence and GPR from Uniprot or BRENDA
- H2O, water + Adenosine 5-triphosphate => Adenosine 5-monophosphate + Diphosphate, Pyrophosphate + H+, proton in the chloroplast. ATP pyrophosphohydrolase, no gene assigned.
- Diphosphate, Pyrophosphate + Uridine 5-phosphate => 5-Phosphoribosyl 1-pyrophosphate + Uracil in the chloroplast. UMP:diphosphate phospho-alpha-D-ribosyltransferase, encoded by ATAre_6_3G49070.
- 5-Phosphoribosyl 1-pyrophosphate + Uracil => Diphosphate, Pyrophosphate + Uridine 5-phosphate in the chloroplast. UMP:diphosphate phospho-alpha-D-ribosyltransferase (reversible), encoded by ATAre_6_3G49070.
- Adenosine 5-triphosphate + Uridine 5-phosphate => Adenosine 5-diphosphate + Uridine diphosphate in the chloroplast. ATP:UMP phosphotransferase, encoded by ATAre_6_3G27810.
- Adenosine 5-diphosphate + Uridine diphosphate => Adenosine 5-triphosphate + Uridine 5-phosphate in the chloroplast. ATP:UMP phosphotransferase (reversible), encoded by ATAre_6_3G27810.
- Adenosine 5-triphosphate + Uridine diphosphate => Adenosine 5-diphosphate + Uridine triphosphate in the chloroplast. ATP:UDP phosphotransferase (EC 2.7.4.6), encoded by ATAre_6_5G61300.
- Adenosine 5-diphosphate + Nucleoside triphosphate => Adenosine 5-triphosphate + H+, proton + NDP in the chloroplast. ATP:nucleoside-diphosphate phosphotransferase (reversible) (EC 2.7.4.6), encoded by ATAre_6_5G61300.
- Adenosine 5-triphosphate + Guanosine diphosphate => Adenosine 5-diphosphate + Guanosine triphosphate in the chloroplast. ATP:GDP phosphotransferase (EC 2.7.4.6), encoded by ATAre_6_5G61300.
- Adenosine 5-diphosphate + 2 H+, proton + Guanosine diphosphate => Adenosine 5-triphosphate + GMP in the chloroplast. ATP:GMP phosphotransferase (reversible), no gene assigned. Imported from aragem model, gpr from Uniprot
- Adenosine 5-triphosphate + H+, proton + NDP => Adenosine 5-diphosphate + Nucleoside triphosphate in the chloroplast. ATP:nucleoside-diphosphate phosphotransferase (EC 2.7.4.6), encoded by ATAre_6_5G61300.
- Adenosine 5-diphosphate + CDP => Adenosine 5-triphosphate + Cytidine 5-monophosphate in the chloroplast. ATP:CMP phosphotransferase (reversible), no gene assigned. Imported from aragem model, gpr from Uniprot
- Adenosine 5-triphosphate + GMP => Adenosine 5-diphosphate + 2 H+, proton + Guanosine diphosphate in the chloroplast. ATP:GMP phosphotransferase, no gene assigned. Imported from aragem model, gpr from Uniprot
- Adenosine 5-diphosphate + ITP => Adenosine 5-triphosphate + H+, proton + IDP in the chloroplast. ATP:IDP phosphotransferase (reversible) (EC 2.7.4.6), encoded by ATAre_6_5G61300.
- Adenosine 5-triphosphate + Cytidine 5-monophosphate => Adenosine 5-diphosphate + CDP in the chloroplast. ATP:CMP phosphotransferase, no gene assigned. Imported from aragem model, gpr from Uniprot
- Adenosine 5-diphosphate + dADP => Adenosine 5-triphosphate + dAMP in the chloroplast. ATP:dAMP phosphotransferase (reversible), encoded by ATAre_6_5G35360.
- Adenosine 5-triphosphate + CDP => Adenosine 5-diphosphate + Cytidine triphosphate in the chloroplast. ATP:CDP phosphotransferase (EC 2.7.4.6), encoded by ATAre_6_5G61300.
- Adenosine 5-diphosphate + dADP => Adenosine 5-triphosphate + dAMP in the chloroplast. ATP:dAMP phosphotransferase (reversible), encoded by ATAre_6_5G46380.
- Adenosine 5-triphosphate + H+, proton + IDP => Adenosine 5-diphosphate + ITP in the chloroplast. ATP:IDP phosphotransferase (EC 2.7.4.6), encoded by ATAre_6_5G61300.
- Adenosine 5-diphosphate + dTTP => Adenosine 5-triphosphate + H+, proton + dTDP in the chloroplast. ATP:dTDP phosphotransferase (reversible), encoded by ATAre_6_5G61300.
- Adenosine 5-triphosphate + dADP => Adenosine 5-diphosphate + dATP in the chloroplast. ATP:dADP phosphotransferase (EC 2.7.4.6), encoded by ATAre_6_5G61300.
- Adenosine 5-diphosphate + dCTP => Adenosine 5-triphosphate + H+, proton + dCDP in the chloroplast. ATP:dCDP phosphotransferase (reversible), encoded by ATAre_6_5G61300.
- Adenosine 5-triphosphate + H+, proton + Guanosine => Adenosine 5-diphosphate + GMP in the chloroplast. ATP:guanosine 5'-phosphotransferase, no gene assigned. Evidence and GPR from Uniprot or BRENDA
- Adenosine 5-diphosphate + dUTP => Adenosine 5-triphosphate + dUDP in the chloroplast. ATP:dUDP phosphotransferase (reversible), encoded by ATAre_6_5G61300.
- Adenosine 5-triphosphate + Xanthosine 5'-phosphate + Ammonia => Adenosine 5-monophosphate + Diphosphate, Pyrophosphate + 2 H+, proton + GMP in the chloroplast. xanthosine-5'-phosphate:ammonia ligase (AMP-forming), no gene assigned. Evidence and GPR from Uniprot or BRENDA
- H2O, water + H+, proton + Adenosine => Inosine + Ammonia in the chloroplast. adenosine aminohydrolase, no gene assigned. Evidence and GPR from Uniprot or BRENDA
- H2O, water + Inosine => Hypoxanthine + D-Ribose in the chloroplast. inosine ribohydrolase, no gene assigned. Evidence and GPR from Uniprot or BRENDA
- Orthophosphate + 2 H+, proton + Inosine => Hypoxanthine + alpha-D-Ribose 1-phosphate in the chloroplast. inosine:phosphate alpha-D-ribosyltransferase, no gene assigned. Evidence and GPR from Uniprot or BRENDA
- Adenine + alpha-D-Ribose 1-phosphate => Orthophosphate + 2 H+, proton + Adenosine in the chloroplast. adenosine:phosphate alpha-D-ribosyltransferase (reversible), no gene assigned. Evidence and GPR from Uniprot or BRENDA
- Orthophosphate + 2 H+, proton + Adenosine => Adenine + alpha-D-Ribose 1-phosphate in the chloroplast. adenosine:phosphate alpha-D-ribosyltransferase, no gene assigned. Evidence and GPR from Uniprot or BRENDA
- H2O, water + H+, proton + dCMP => dUMP + Ammonia in the chloroplast. dCMP aminohydrolase, no gene assigned. Evidence and GPR from Uniprot or BRENDA
- Adenosine 5-triphosphate + H+, proton + dGDP => Adenosine 5-diphosphate + dGTP in the chloroplast. ATP:dGDP phosphotransferase, encoded by ATAre_6_5G61300.
- Adenosine 5-diphosphate + dITP => Adenosine 5-triphosphate + H+, proton + dIDP in the chloroplast. ATP:dIDP phosphotransferase (reversible), encoded by ATAre_6_5G61300.
- Adenosine 5-triphosphate + dAMP => Adenosine 5-diphosphate + dADP in the chloroplast. ATP:dAMP phosphotransferase, encoded by ATAre_6_5G35360.
- Adenosine 5-triphosphate + dAMP => Adenosine 5-diphosphate + dADP in the chloroplast. ATP:dAMP phosphotransferase, encoded by ATAre_6_5G46380.
- Adenosine 5-triphosphate + H+, proton + dTDP => Adenosine 5-diphosphate + dTTP in the chloroplast. ATP:dTDP phosphotransferase, encoded by ATAre_6_5G61300.
- Adenosine 5-triphosphate + H+, proton + dCDP => Adenosine 5-diphosphate + dCTP in the chloroplast. ATP:dCDP phosphotransferase, encoded by ATAre_6_5G61300.
- H2O, water + dCTP => 3 H+, proton + dUTP + Ammonia in the chloroplast. dCTP aminohydrolase, no gene assigned. Evidence and GPR from Uniprot or BRENDA
- H2O, water + H+, proton + Cytidine => Uridine + Ammonia in the chloroplast. cytidine aminohydrolase, no gene assigned. Evidence and GPR from Uniprot or BRENDA
- H2O, water + H+, proton + dUTP => Diphosphate, Pyrophosphate + dUMP in the chloroplast. dUTP nucleotidohydrolase, no gene assigned. Evidence and GPR from Uniprot or BRENDA
- Orthophosphate + 2 H+, proton + Guanosine => Guanine + alpha-D-Ribose 1-phosphate in the chloroplast. guanosine:phosphate alpha-D-ribosyltransferase, no gene assigned. Evidence and GPR from Uniprot or BRENDA
- H2O, water + H+, proton + Deoxycytidine => Deoxyuridine + Ammonia in the chloroplast. deoxycytidine aminohydrolase, no gene assigned. Evidence and GPR from Uniprot or BRENDA
- Adenosine 5-triphosphate + H+, proton + dIDP => Adenosine 5-diphosphate + dITP in the chloroplast. ATP:dIDP phosphotransferase, encoded by ATAre_6_5G61300.
- Formate + Uridine triphosphate + H+, proton => H2O, water + dUTP + CO2, carbon dioxide in the chloroplast. UTP:formate 2'-oxidoreductase, no gene assigned. Evidence and GPR from Uniprot or BRENDA
- Adenosine 5-triphosphate + dUDP => Adenosine 5-diphosphate + dUTP in the chloroplast. ATP:dUDP phosphotransferase, encoded by ATAre_6_5G61300.
- adenylo-succinate => Adenosine 5-monophosphate + Fumarate in the chloroplast. N6-(1,2-dicarboxyethyl)AMP AMP-lyase (fumarate-forming) (EC 4.3.2.2), encoded by ATAre_6_4G25870.

Genes: ATAre_6_5G35360, ATAre_6_5G61300, ATAre_6_3G27810, ATAre_6_3G49070, ATAre_6_1G41180, ATAre_6_4G25870, ATAre_6_5G46380

Subsystem: Nucleotide metabolism